Methylcitrate cycle in Burkholderia cepacia
Subsystem of Burkholderia_cepacia_R1808_SEED_model (yw595/SEED), a genome-scale metabolic model of Burkholderia cepacia. It holds 6 reactions and 8 genes.

- Methylisocitrate <=> H2O + cis-2-Methylaconitate in the cytosol. (2S,3R)-3-Hydroxybutane-1,2,3-tricarboxylate hydro-lyase (EC 4.2.1.99), encoded by (peg.460) or (peg.5352).
- 2-Methylcitrate <=> H2O + cis-2-Methylaconitate in the cytosol. 2-Hydroxybutane-1,2,3-tricarboxylate hydro-lyase (EC 4.2.1.79), encoded by (peg.1931) or (peg.5351).
- PPi + Propionyladenylate => ATP + H+ + Propionate in the cytosol. Propanoate:CoA ligase (AMP-forming) (EC 6.2.1.1), encoded by (peg.2135) or (peg.3199).
- Methylisocitrate <=> Pyruvate + Succinate in the cytosol. (2S,3R)-3-Hydroxybutane-1,2,3-tricarboxylate pyruvate-lyase (EC 4.1.3.30), encoded by peg.1929.
- CoA + Propionyladenylate => AMP + Propionyl-CoA in the cytosol. Propinol adenylate:CoA ligase (AMP-forming) (EC 6.2.1.1), encoded by (peg.2135) or (peg.3199).
- H2O + Oxaloacetate + Propionyl-CoA => CoA + H+ + 2-Methylcitrate in the cytosol. 2-Methylcitrate oxaloacetate-lyase (EC 4.1.3.31), encoded by peg.1930.

Genes: peg.460, peg.5352, peg.2135, peg.3199, peg.1929, peg.1931, peg.5351, peg.1930